Path2Models BMID000000141990: Reactions with no subsystem (part 8 of 8)
Organism: Rhodococcus erythropolis (strain PR4 / NBRC 100887)
945 reactions and 960 genes.

- a 3'-terminal unsaturated sugar + a 5'-phosphopolynucleotide ⇌ a DNA containing abasic site in the intracellular. MNXR20028_i (EC 4.2.99.18), encoded by MetaCyc_GHDE_492_MONOMER.
- a DNA containing a apyrimidinic site ⇌ a damaged DNA pyrimidine in the intracellular. MNXR24138_i (EC 4.2.99.18), encoded by MetaCyc_GHDE_492_MONOMER.
- 3-methyladenine + a DNA containing a purinic site ⇌ a DNA with alkylated adenine + H2O in the intracellular. MNXR24216_i (EC 3.2.2.20), encoded by MetaCyc_GHDE_4225_MONOMER.
- H(+) + alpha-D-galactose 1-phosphate(2-) + ADP ⇌ ATP + alpha-D-galactose in the intracellular. MNXR20373_i (EC 2.7.1.6), encoded by MetaCyc_GHDE_5613_MONOMER.
- beta-D-galactose ⇌ alpha-D-galactose in the intracellular. MNXR8754_i (EC 5.1.3.3, 5.1.3.-), encoded by MetaCyc_GHDE_4679_MONOMER.
- cleaved repressor LexA ⇌ repressor LexA in the intracellular. MNXR19906_i (EC 3.4.21.88), encoded by MetaCyc_GHDE_2804_MONOMER or MetaCyc_GHDE_5469_MONOMER.
- H(+) + a purine diphosphate + adenosylcobinamide phosphate(1-) ⇌ a purine triphosphate + adenosylcobinamide in the intracellular. MNXR61609_i (EC 2.7.1.156), encoded by MetaCyc_GHDE_3650_MONOMER or MetaCyc_GHDE_5430_MONOMER.
- H(+) + adenosylcobinamide + ADP + phosphate ⇌ 1-amino-propan-2-ol + ATP + adenosylcobyrate in the intracellular. MNXR61842_i (EC 6.3.1.10), encoded by MetaCyc_GHDE_3708_MONOMER.
- H(+) + (S)-carvone + reduced DCPIP ⇌ 2,6-dichloroindophenol + (+)-cis-carveol in the intracellular. MNXR23792_i, encoded by MetaCyc_GHDE_445_MONOMER.
- CoA + ATP + (3S)-3-isopropenyl-6-oxoheptanoate ⇌ (3S)-3-isopropenyl-6-oxoheptanoyl-CoA + ADP + phosphate in the intracellular. MNXR23805_i, no gene assigned.
- S-methyl-5-thio-D-ribulose 1-phosphate(2-) ⇌ 1-methylthio-xylulose 5-phosphate: C6H11O7PS in the intracellular. RXN-14006, no gene assigned.
- CMP + H2O ⇌ cytidine + phosphate in the intracellular. RXN-14026, no gene assigned.
- H2O + a protein-L-tyrosine phosphate ⇌ a [protein]-L-tyrosine + phosphate in the intracellular. MNXR20666_i (EC 3.1.3.48), encoded by MetaCyc_GHDE_81_MONOMER or MetaCyc_GHDE_828_MONOMER or MetaCyc_GHDE_1049_MONOMER or MetaCyc_GHDE_1347_MONOMER or MetaCyc_GHDE_2138_MONOMER or MetaCyc_GHDE_2704_MONOMER or MetaCyc_GHDE_2843_MONOMER or MetaCyc_GHDE_3066_MONOMER or MetaCyc_GHDE_3706_MONOMER or MetaCyc_GHDE_5322_MONOMER.
- H(+) + ADP + a protein-L-tyrosine phosphate ⇌ ATP + a [protein]-L-tyrosine in the intracellular. MNXR19561_i (EC 2.7.10.1, 2.7.10.2), encoded by MetaCyc_GHDE_1334_MONOMER or MetaCyc_GHDE_1346_MONOMER.
- an insertion sequence element IS30 ⇌ an insertion sequence IS30 with integrated transposon in the intracellular. MNXR24206_i (EC 2.7.7.-), encoded by MetaCyc_GHDE_6477_MONOMER or MetaCyc_GHDE_6284_MONOMER or MetaCyc_GHDE_6285_MONOMER or MetaCyc_GHDE_6286_MONOMER or MetaCyc_GHDE_6287_MONOMER or MetaCyc_GHDE_6288_MONOMER or MetaCyc_GHDE_6289_MONOMER or MetaCyc_GHDE_6291_MONOMER or MetaCyc_GHDE_6292_MONOMER or MetaCyc_GHDE_6293_MONOMER or MetaCyc_GHDE_6295_MONOMER or MetaCyc_GHDE_6296_MONOMER or MetaCyc_GHDE_6297_MONOMER or MetaCyc_GHDE_6298_MONOMER or MetaCyc_GHDE_6301_MONOMER or MetaCyc_GHDE_6302_MONOMER or MetaCyc_GHDE_6308_MONOMER or MetaCyc_GHDE_6309_MONOMER or MetaCyc_GHDE_6310_MONOMER or MetaCyc_GHDE_6311_MONOMER or MetaCyc_GHDE_6312_MONOMER or MetaCyc_GHDE_6314_MONOMER or MetaCyc_GHDE_6315_MONOMER or MetaCyc_GHDE_6316_MONOMER or MetaCyc_GHDE_6318_MONOMER or MetaCyc_GHDE_6340_MONOMER or MetaCyc_GHDE_6341_MONOMER or MetaCyc_GHDE_6342_MONOMER or MetaCyc_GHDE_6343_MONOMER or MetaCyc_GHDE_6344_MONOMER or MetaCyc_GHDE_6350_MONOMER or MetaCyc_GHDE_6351_MONOMER or MetaCyc_GHDE_6352_MONOMER or MetaCyc_GHDE_6353_MONOMER or MetaCyc_GHDE_6354_MONOMER or MetaCyc_GHDE_6355_MONOMER or MetaCyc_GHDE_6356_MONOMER or MetaCyc_GHDE_6357_MONOMER or MetaCyc_GHDE_6358_MONOMER or MetaCyc_GHDE_6369_MONOMER or MetaCyc_GHDE_6370_MONOMER or MetaCyc_GHDE_6371_MONOMER or MetaCyc_GHDE_6372_MONOMER or MetaCyc_GHDE_6373_MONOMER or MetaCyc_GHDE_6374_MONOMER or MetaCyc_GHDE_6375_MONOMER or MetaCyc_GHDE_6382_MONOMER or MetaCyc_GHDE_6383_MONOMER or MetaCyc_GHDE_6384_MONOMER or MetaCyc_GHDE_6391_MONOMER or MetaCyc_GHDE_6392_MONOMER or MetaCyc_GHDE_6393_MONOMER or MetaCyc_GHDE_6394_MONOMER or MetaCyc_GHDE_6395_MONOMER or MetaCyc_GHDE_6396_MONOMER or MetaCyc_GHDE_6397_MONOMER or MetaCyc_GHDE_6398_MONOMER or MetaCyc_GHDE_6399_MONOMER or MetaCyc_GHDE_42_MONOMER or MetaCyc_GHDE_547_MONOMER or MetaCyc_GHDE_2083_MONOMER or MetaCyc_GHDE_2490_MONOMER or MetaCyc_GHDE_4098_MONOMER or MetaCyc_GHDE_5191_MONOMER.
- ATP + double-stranded DNA ⇌ a negatively supercoiled DNA + ADP + phosphate in the intracellular. MNXR61838_i (EC 5.99.1.3), encoded by MetaCyc_GHDE_9_MONOMER or MetaCyc_GHDE_10_MONOMER.
- a negatively supercoiled DNA ⇌ a relaxed DNA in the intracellular. MNXR20040_i (EC 5.99.1.2), encoded by MetaCyc_GHDE_523_MONOMER or MetaCyc_GHDE_6426_MONOMER.
- DNA with G-A mismatch ⇌ DNA with removed adenine mismatch leaving an AP site in the intracellular. MNXR24146_i, encoded by MetaCyc_GHDE_687_MONOMER.
- (S)-4,5-dihydroxypentane-2,3-dione ⇌ (2S,4S)-2-methyl-2,4-dihydroxydihydrofuran-3-one in the intracellular. MNXR20792_i, no gene assigned.
- H2O + (2S,4S)-2-methyl-2,4-dihydroxydihydrofuran-3-one ⇌ (2S,4S)-2-methyl-2,3,3,4-tetrahydroxytetrahydrofuran in the intracellular. MNXR20794_i, no gene assigned.
- H(+) + picolinate + H2O ⇌ 2-aminomuconic 6-semialdehyde in the intracellular. MNXR56106_i, no gene assigned.
- 2-Hydroxy-2,4-pentadienoate ⇌ (3Z)-2-oxopent-3-enoate in the intracellular. MNXR63002_i, no gene assigned.
- trans-caffeate ⇌ cis-caffeate in the intracellular. MNXR23213_i (EC 5.2.1.-), no gene assigned.
- H(+) + 3-isopropenyl-6-oxoheptanoate ⇌ 7-hydroxy-4-isopropenyl-7-methyloxepan-2-one in the intracellular. MNXR24096_i (EC 1.14.13.105), no gene assigned.
- H(+) + butyrate + 1,2-dibutyrin ⇌ tributyrin + H2O in the intracellular. MNXR10776_i (EC 3.1.1.13, 3.1.1.2, 3.1.1.3), encoded by MetaCyc_GHDE_661_MONOMER or MetaCyc_GHDE_662_MONOMER or MetaCyc_GHDE_1863_MONOMER or MetaCyc_GHDE_3048_MONOMER.
- (S)-4,5-dihydroxypentane-2,3-dione ⇌ (2R,4S)-2-methyl-2,4-dihydroxydihydrofuran-3-one in the intracellular. MNXR62124_i, no gene assigned.
- H2O + (2R,4S)-2-methyl-2,4-dihydroxydihydrofuran-3-one ⇌ (2R,4S)-2-methyltetrahydrofuran-2,3,3,4-tetrol in the intracellular. MNXR62125_i, no gene assigned.
- CoA + an apo aryl-carrier protein + APO-ENTB ⇌ ENTB-CPLX + a holo aryl-carrier protein + adenosine 3',5'-bisphosphate in the intracellular. MNXR20334_i, encoded by MetaCyc_GHDE_2665_MONOMER.
- CoA + VC0771-MONOMER ⇌ CPLX-7944 + adenosine 3',5'-bisphosphate in the intracellular. MNXR21150_i, encoded by MetaCyc_GHDE_2665_MONOMER.
- ditrans,octacis-undecaprenyl phosphate + UDP-N-acetylmuramoyl-L-alanyl-γ-D-glutamyl-L-lysyl-D-alanine ⇌ N-acetylmuramoyl-L-alanyl-γ-D-glutamyl-L-lysyl- D-alanyl-diphosphoundecaprenol + UMP(2-) in the intracellular. MNXR37391_i (EC 2.7.8.13), encoded by MetaCyc_GHDE_3596_MONOMER or MetaCyc_GHDE_4007_MONOMER.
- H(+) + N-acetylmuramoyl-L-alanyl-D-glutamyl-L-lysyl-D-alanine-diphosphoundecaprenyl-N-acetylglucosamine + UDP ⇌ N-acetylmuramoyl-L-alanyl-γ-D-glutamyl-L-lysyl- D-alanyl-diphosphoundecaprenol + UDP-N-acetyl-alpha-D-glucosamine(2-) in the intracellular. MNXR62354_i (EC 2.4.1.227), encoded by MetaCyc_GHDE_3593_MONOMER.
- H(+) + N-acetylglucosamine--N-acetylmuramyl-(pentapeptide) pyrophosphoryl-decaprenol + UDP ⇌ N-acetylmuramoyl-pentapeptide-diphospho-decaprenol + UDP-N-acetyl-alpha-D-glucosamine(2-) in the intracellular. MNXR62270_i (EC 2.4.1.227), encoded by MetaCyc_GHDE_3593_MONOMER.
- UDP-N-acetylmuramoyl-L-alanyl-D-glutamyl-6-carboxy-L-lysyl-D-alanyl-D-alanine + trans,octacis-decaprenyl phosphate ⇌ N-acetylmuramoyl-pentapeptide-diphospho-decaprenol + UMP(2-) in the intracellular. MNXR62269_i (EC 2.7.8.-), encoded by MetaCyc_GHDE_3596_MONOMER.
- UMP(2-) + H2O ⇌ uridine + phosphate in the intracellular. RXN-14025, no gene assigned.
- UDP-N-acetylmuramoyl-L-alanyl-gamma-D-glutamyl-L-lysyl-D-alanyl-D-alanine(3-) + ditrans,octacis-undecaprenyl phosphate ⇌ undecaprenyldiphosphonato-N-acetylmuramoyl-L-alanyl-D-gamma-glutamyl-L-lysyl-D-alanyl-D-alanine + UMP(2-) in the intracellular. MNXR36198_i (EC 2.7.8.13), encoded by MetaCyc_GHDE_3596_MONOMER or MetaCyc_GHDE_4007_MONOMER.
- DNA combined with exogenous DNA to form a recombinational junction ⇌ resolution of recombinational junction formation of two intact strands in the intracellular. MNXR19655_i (EC 3.1.22.4), encoded by MetaCyc_GHDE_2957_MONOMER.
- H2O + 1,8-diazacyclotetradecane-2,9-dione ⇌ N-(6-aminohexanoyl)-6-aminohexanoic acid zwitterion in the intracellular. 1,8-Diazacyclotetradecane-2,9-dione lactamhydrolase (EC 3.5.2.12), encoded by MetaCyc_GHDE_5071_MONOMER. KEGG R03448.
- H2O + (9Z,12Z)-15,16-epoxyoctadeca-9,12-dienoate ⇌ (9Z,12Z)-15,16-dihydroxyoctadeca-9,12-dienoate in the intracellular. MNXR21943_i, encoded by MetaCyc_GHDE_3668_MONOMER or MetaCyc_GHDE_3903_MONOMER or MetaCyc_GHDE_3991_MONOMER or MetaCyc_GHDE_3999_MONOMER or MetaCyc_GHDE_6038_MONOMER or MetaCyc_GHDE_6063_MONOMER.
- (12Z,15Z)-9,10-epoxyoctadeca-12,15-dienoate + H2O ⇌ (12Z,15Z)-9,10-dihydroxyoctadeca-12,15-dienoate in the intracellular. MNXR21944_i, encoded by MetaCyc_GHDE_3668_MONOMER or MetaCyc_GHDE_3903_MONOMER or MetaCyc_GHDE_3991_MONOMER or MetaCyc_GHDE_3999_MONOMER or MetaCyc_GHDE_6038_MONOMER or MetaCyc_GHDE_6063_MONOMER.
- 3-trans,5-cis-tetradecadienoyl-CoA ⇌ 2-trans,5-cis-tetradecadienoyl-CoA in the intracellular. MNXR63919_i, no gene assigned.
- H2O + 2-trans,5-cis-tetradecadienoyl-CoA ⇌ 3-hydroxy-5-cis-tetradecenoyl-CoA in the intracellular. MNXR24269_i, encoded by MetaCyc_GHDE_633_MONOMER or MetaCyc_GHDE_753_MONOMER or MetaCyc_GHDE_1098_MONOMER or MetaCyc_GHDE_5171_MONOMER or MetaCyc_GHDE_5257_MONOMER or MetaCyc_GHDE_5564_MONOMER or MetaCyc_GHDE_5627_MONOMER.
- H2O + (9Z,15Z)-12,13-epoxy-octadeca-9,15-dienoate ⇌ (9Z,15Z)-12,13-dihydroxyoctadeca-9,15-dienoate in the intracellular. MNXR21945_i, encoded by MetaCyc_GHDE_3668_MONOMER or MetaCyc_GHDE_3903_MONOMER or MetaCyc_GHDE_3991_MONOMER or MetaCyc_GHDE_3999_MONOMER or MetaCyc_GHDE_6038_MONOMER or MetaCyc_GHDE_6063_MONOMER.
- H2O + adenosylcobalamin 5'-phosphate ⇌ adenosylcobalamin + phosphate in the intracellular. MNXR9339_i (EC 3.1.3.73), no gene assigned.
- ADP + phosphate + 4-(2'-carboxyphenyl)-4-oxobutyryl-CoA ⇌ CoA + 2-succinatobenzoate + ATP in the intracellular. MNXR37688_i (EC 6.2.1.26), encoded by MetaCyc_GHDE_1706_MONOMER.
- ATP + cob(I)yrinate a,c-diamide ⇌ adenosylcob(III)yrinate a,c-diamide + triphosphate(4-) in the intracellular. MNXR62102_i (EC 2.5.1.17), encoded by MetaCyc_GHDE_2634_MONOMER or MetaCyc_GHDE_3958_MONOMER.
- 2 H2O + 2 a phenoxyl radical of a phenolic donor ⇌ a phenolic donor + hydrogen peroxide in the intracellular. MNXR20621_i (EC 1.11.1.7), encoded by MetaCyc_GHDE_1180_MONOMER or MetaCyc_GHDE_4350_MONOMER.
- H2O + phenoxy radical VI ⇌ 2 H(+) + phenoxy radical VII + hydrogen peroxide in the intracellular. MNXR21218_i (EC 1.11.2.-), encoded by MetaCyc_GHDE_1180_MONOMER or MetaCyc_GHDE_4350_MONOMER.
- (S)-methylmalonyl-CoA ⇌ (R)-methylmalonyl-CoA in the intracellular. MNXR62032_i (EC 5.1.99.1), encoded by MetaCyc_GHDE_3948_MONOMER.
- H2O + phenoxy radical VI ⇌ phenoxy radical VIII + hydrogen peroxide in the intracellular. MNXR21219_i (EC 1.11.2.-), encoded by MetaCyc_GHDE_1180_MONOMER or MetaCyc_GHDE_4350_MONOMER.
- H(+) + N-carbamoylglycine ⇌ hydantoin + H2O in the intracellular. MNXR10991_i (EC 3.5.2.2), encoded by MetaCyc_GHDE_567_MONOMER or MetaCyc_GHDE_5944_MONOMER or MetaCyc_GHDE_5945_MONOMER or MetaCyc_GHDE_5946_MONOMER.
- 2 H(+) + valienone-7-phosphate ⇌ validone-7-phosphate in the intracellular. MNXR23650_i, no gene assigned.
- H(+) + ADP + validone-7-phosphate ⇌ validone + ATP in the intracellular. MNXR23649_i, encoded by MetaCyc_GHDE_5518_MONOMER.
- 2 H(+) + valienone ⇌ validone in the intracellular. MNXR23647_i, no gene assigned.
- H(+) + ADP + valienone-7-phosphate ⇌ ATP + valienone in the intracellular. MNXR23648_i, encoded by MetaCyc_GHDE_5518_MONOMER.
- H2O + valienone ⇌ 5-epi-valiolone in the intracellular. MNXR23646_i, no gene assigned.
- 2-epi-5-epi-valiolone ⇌ 5-epi-valiolone in the intracellular. MNXR23645_i, no gene assigned.
- ADP + single-stranded DNA + phosphate ⇌ a supercoiled duplex DNA + ATP in the intracellular. MNXR63871_i, encoded by MetaCyc_GHDE_2022_MONOMER or MetaCyc_GHDE_2239_MONOMER or MetaCyc_GHDE_2240_MONOMER or MetaCyc_GHDE_2245_MONOMER or MetaCyc_GHDE_2451_MONOMER or MetaCyc_GHDE_2823_MONOMER or MetaCyc_GHDE_3200_MONOMER or MetaCyc_GHDE_3830_MONOMER or MetaCyc_GHDE_3940_MONOMER or MetaCyc_GHDE_4024_MONOMER or MetaCyc_GHDE_4128_MONOMER or MetaCyc_GHDE_4497_MONOMER or MetaCyc_GHDE_4714_MONOMER or MetaCyc_GHDE_5899_MONOMER.
- H2O + 3-trans,5-cis-tetradecadienoyl-CoA ⇌ H(+) + CoA + 3-trans,5-cis-tetradecadienoate in the intracellular. MNXR63918_i (EC 3.1.2.-), encoded by MetaCyc_GHDE_2946_MONOMER or MetaCyc_GHDE_2948_MONOMER or MetaCyc_GHDE_3386_MONOMER or MetaCyc_GHDE_4563_MONOMER or MetaCyc_GHDE_4961_MONOMER or MetaCyc_GHDE_4982_MONOMER.
- 4 H2O + 2 a peptidoglycan dimer (mycobacteria) ⇌ H(+) + a peptidoglycan with D,D cross-links (mycobacteria) + 4 D-alanine zwitterion + ω, mono-trans,octa-cis-decaprenyl diphosphate in the intracellular. MNXR21182_i, encoded by MetaCyc_GHDE_473_MONOMER.
- H(+) + ω, mono-trans,octa-cis-decaprenyl diphosphate + a peptidoglycan dimer (mycobacteria) ⇌ 2 N-acetylglucosamine--N-acetylmuramyl-(pentapeptide) pyrophosphoryl-decaprenol in the intracellular. MNXR21372_i (EC 2.4.1.-), encoded by MetaCyc_GHDE_473_MONOMER.
- 4 H2O + 2 a peptidoglycan dimer (mycobacteria) ⇌ H(+) + a peptidoglycan with L,D cross-links (mycobacteria) + 4 D-alanine zwitterion + ω, mono-trans,octa-cis-decaprenyl diphosphate in the intracellular. MNXR21181_i, encoded by MetaCyc_GHDE_5040_MONOMER.
- H(+) + a peptidoglycan tetramer with L,D cross-links (L-lys-D-Asn-L-Lys) + 4 D-alanine zwitterion + Undecaprenyl diphosphate ⇌ 2 a peptidoglycan dimer (tetrapeptide) + 3 H2O in the intracellular. MNXR62356_i (EC 3.4.16.-), no gene assigned.
- D-alanine zwitterion + UDP-N-acetylmuramoyl-L-alanyl-γ-D-glutamyl-L-lysyl-D-alanine ⇌ UDP-N-acetylmuramoyl-L-alanyl-gamma-D-glutamyl-L-lysyl-D-alanyl-D-alanine(3-) + H2O in the intracellular. MNXR35070_i (EC 3.4.17.14), no gene assigned.
- H(+) + UDP-N-acetylmuramoyl-L-alanyl-gamma-D-glutamyl-L-lysyl-D-alanyl-D-alanine(3-) + ADP + phosphate ⇌ ATP + D-alanyl-D-alanine + UDP-N-acetylmuramoyl-L-alanyl-D-gamma-glutamyl-L-lysine(3-) in the intracellular. MNXR26369_i (EC 6.3.2.10), encoded by MetaCyc_GHDE_3597_MONOMER.
- H(+) + a peptidoglycan with D,D cross-link (E. faecium) + 4 D-alanine zwitterion + Undecaprenyl diphosphate ⇌ 2 a peptidoglycan dimer (E. faeciums) + 3 H2O in the intracellular. MNXR62358_i (EC 3.4.16.4), encoded by MetaCyc_GHDE_635_MONOMER or MetaCyc_GHDE_2033_MONOMER or MetaCyc_GHDE_2695_MONOMER.
- H(+) + a peptidoglycan dimer (E. faeciums) + Undecaprenyl diphosphate ⇌ 2 N-acetylmuramoyl-L-alanyl-D-isoglutaminyl-N-(β-D-asparaginyl)-L-lysyl-D-alanyl-D-alanine-diphosphoundecaprenyl-N-acetylglucosamine in the intracellular. MNXR62357_i (EC 2.4.1.129), encoded by MetaCyc_GHDE_3599_MONOMER.
- a peptidoglycan dimer (meso-diaminopimelate containing) + 2 H2O ⇌ a peptidoglycan with D,D cross-links (meso-diaminopimelate containing) + 2 D-alanine zwitterion + Undecaprenyl diphosphate in the intracellular. MNXR62348_i (EC 3.4.16.4), encoded by MetaCyc_GHDE_635_MONOMER or MetaCyc_GHDE_2033_MONOMER or MetaCyc_GHDE_2695_MONOMER.
- H(+) + a peptidoglycan with D,D cross-link (S. aureus) + 4 D-alanine zwitterion + Undecaprenyl diphosphate ⇌ 2 a peptidoglycan dimer (S. aureus) + 3 H2O in the intracellular. MNXR62278_i (EC 3.4.16.4), encoded by MetaCyc_GHDE_635_MONOMER or MetaCyc_GHDE_2033_MONOMER or MetaCyc_GHDE_2695_MONOMER.
- H(+) + a peptidoglycan dimer (S. aureus) + Undecaprenyl diphosphate ⇌ 2 undecaprenyldiphospho-N-acetyl-(N-acetylglucosaminyl)muramoyl-L-alanyl-D-isoglutaminyl-(glycyl)5-L-lysyl-D-alanyl-D-alanine in the intracellular. MNXR62347_i (EC 2.4.1.129), encoded by MetaCyc_GHDE_3599_MONOMER.
- D-alanine zwitterion + a N-acetylglucosamine--N-acetylmuramyl-(tetrapeptide) pyrophosphoryl-undecaprenol ⇌ a lipid II + H2O in the intracellular. MNXR19851_i (EC 3.4.16.4), encoded by MetaCyc_GHDE_635_MONOMER or MetaCyc_GHDE_2033_MONOMER or MetaCyc_GHDE_2695_MONOMER.
- undecaprenyldiphosphonato-N-acetyl-(N-acetylglucosaminyl)muramoyl-L-alanyl-gamma-D-glutamyl-L-lysyl-D-alanyl-D-alanine + peptidoglycan ⇌ peptidoglycan + Undecaprenyl diphosphate in the intracellular. MNXR61525_i (EC 2.4.1.129), encoded by MetaCyc_GHDE_3599_MONOMER.
- H2O + peptidoglycan ⇌ N-acetyl-D-glucosamine + a peptidoglycan with cleaved N-acetyl-glucosamine in the intracellular. MNXR61699_i (EC 3.2.1.17), encoded by MetaCyc_GHDE_6036_MONOMER.
- H(+) + a peptidoglycan dimer (meso-diaminopimelate containing) + Undecaprenyl diphosphate ⇌ 2 N-acetylmuramoyl-L-alanyl-D-glutamyl-meso-2,6-diaminopimelyl-D-alanyl-D-alanine-diphosphoundecaprenyl-N-acetylglucosamine in the intracellular. MNXR63920_i (EC 2.4.1.129), encoded by MetaCyc_GHDE_3599_MONOMER.
- (6R)-5,10-methenyltetrahydrofolate + ADP + phosphate ⇌ (6S)-5-formyltetrahydrofolate(2-) + ATP in the intracellular. MNXR2316_i (EC 6.3.3.2), no gene assigned.
- a tRNA pseudouridine38-40 ⇌ a tRNA uridine38-40 in the intracellular. MNXR48354_i (EC 5.4.99.12), encoded by MetaCyc_GHDE_1906_MONOMER or MetaCyc_GHDE_2666_MONOMER.
- a (R)-3-hydroxycerotoyl-[acp] ⇌ a trans-hexacos-2-enoyl-[acp] + H2O in the intracellular. MNXR20822_i (EC 2.3.1.-), no gene assigned.
- H2O + a nucleotide ⇌ ribonucleoside + phosphate in the intracellular. Nucleotide phosphohydrolase (EC 3.1.3.31), encoded by MetaCyc_GHDE_316_MONOMER. KEGG R01572.
- (2R)-2-methylacyl-CoA ⇌ (2S)-2-methylacyl-CoA in the intracellular. (2S)-2-Methylacyl-CoA 2-epimerase (EC 5.1.99.4), encoded by MetaCyc_GHDE_1452_MONOMER or MetaCyc_GHDE_4962_MONOMER. KEGG R04729.
- beta-lactam + H2O ⇌ a substituted β-amino acid in the intracellular. beta-Lactamhydrolase (EC 3.5.2.6), encoded by MetaCyc_GHDE_479_MONOMER or MetaCyc_GHDE_4922_MONOMER. KEGG R03743.
- H(+) + GMP(3-) + adenosylcobalamin 5'-phosphate ⇌ adenosylcobinamide-GDP + alpha-ribazole 5'-phosphate(2-) in the intracellular. MNXR11325_i (EC 2.7.8.26), encoded by MetaCyc_GHDE_3652_MONOMER.
- a 5'-dephospho-DNA + ATP ⇌ a 5'-phospho-DNA + ADP in the intracellular. MNXR20648_i (EC 2.7.1.78), encoded by MetaCyc_GHDE_2524_MONOMER.
- an AP(apurinic or apyrimidinic) site created by glycosylic bond cleavage ⇌ a damaged DNA (purine or pyrimidine) in the intracellular. MNXR24139_i (EC 3.2.2.23), encoded by MetaCyc_GHDE_2459_MONOMER.
- a DNA segment ⇌ a DNA segment in reverse orientation in the intracellular. MNXR24194_i (EC 5.99.1.-), encoded by MetaCyc_GHDE_6197_MONOMER or MetaCyc_GHDE_1915_MONOMER or MetaCyc_GHDE_2071_MONOMER or MetaCyc_GHDE_2781_MONOMER or MetaCyc_GHDE_4036_MONOMER.
- a D-5-monosubstituted hydantoin ⇌ an L-5-monosubstituted hydantoin in the intracellular. D-5-monosubstituted-hydantoin racemase (EC 5.1.99.5), encoded by MetaCyc_GHDE_3928_MONOMER or MetaCyc_GHDE_4820_MONOMER. KEGG R09704.
- L-5-benzyl-hydantoin ⇌ D-5-benzyl-hydantoin in the intracellular. MNXR63743_i, encoded by MetaCyc_GHDE_3928_MONOMER or MetaCyc_GHDE_4820_MONOMER.
- a (R)-3-hydroxylignoceroyl-[acp] ⇌ a trans-tetracos-2-enoyl-[acp] + H2O in the intracellular. MNXR24544_i (EC 2.3.1.-), no gene assigned.
- a (R)-3-hydroxyarachidoyl-[acp] ⇌ a trans-eicos-2-enoyl-[acp] + H2O in the intracellular. MNXR24494_i (EC 2.3.1.-), no gene assigned.
- a cis-Δ3-decenoyl-[acp] ⇌ a trans-Δ2-decenoyl-[acp] in the intracellular. MNXR20037_i (EC 5.3.3.14), no gene assigned.
- AMP + RNase II substrate with no poly-A tail ⇌ RNase II poly-A substrate mRNA in the intracellular. MNXR24324_i (EC 3.1.13.1), encoded by MetaCyc_GHDE_3696_MONOMER or MetaCyc_GHDE_3841_MONOMER.
- H2O + 1,6-anhydro-N-acetyl-beta-muramate + ATP ⇌ H(+) + N-acetyl-beta-muramate 6-phosphate + ADP in the intracellular. ATP:1,6-anhydro-N-acetylmuramate 6-phosphotransferase (EC 2.7.1.170), encoded by MetaCyc_GHDE_1234_MONOMER. KEGG R09640.
- N-acyl-D-glucosamine 6-phosphate ⇌ an N-acyl-D-mannosamine 6-phosphate in the intracellular. MNXR36979_i (EC 5.1.3.9), encoded by MetaCyc_GHDE_966_MONOMER.
- single-stranded DNA ⇌ a short RNA Segment in the intracellular. MNXR63873_i (EC 2.7.7.-), encoded by MetaCyc_GHDE_3744_MONOMER.
- aldehydo-D-xylose ⇌ D-xylulose in the intracellular. MNXR32942_i (EC 5.3.1.5), no gene assigned.
- H(+) + D-xylulose 5-phosphate(2-) + ADP ⇌ ATP + D-xylulose in the intracellular. MNXR5372_i (EC 2.7.1.17), encoded by MetaCyc_GHDE_4539_MONOMER.
- peptidylproline (ω = 180) ⇌ peptidylproline (ω = 0) in the intracellular. MNXR49336_i (EC 5.2.1.8), encoded by MetaCyc_GHDE_19_MONOMER or MetaCyc_GHDE_2966_MONOMER or MetaCyc_GHDE_2967_MONOMER or MetaCyc_GHDE_4677_MONOMER.
- CDP-D-glucose(2-) ⇌ CDP-N-methyl-L-glucosamine in the intracellular. MNXR23827_i, no gene assigned.
- H(+) + CDP + dihydrostreptomycin 6-phosphate(1+) ⇌ CDP-N-methyl-L-glucosamine + O-(1->4)-alpha-L-dihydrostreptosylstreptidine 6-phosphate zwitterion in the intracellular. MNXR63753_i, no gene assigned.
- 2 H(+) + streptomycin 6-phosphate(1+) ⇌ dihydrostreptomycin 6-phosphate(1+) in the intracellular. MNXR23829_i, no gene assigned.
- H(+) + N-acetyl-D-glucosamine 6-phosphate + ADP ⇌ N-acetyl-beta-D-glucosamine + ATP in the intracellular. MNXR20567_i (EC 2.7.1.59), no gene assigned.
- GlcNAc-1,6-anhMurNAc-L-Ala-γ-D-Glu-DAP-D-Ala + H2O ⇌ N-acetyl-β-D-glucosamine(anhydrous)-N-acetylmuramate + L-alanyl-gamma-D-glutamyl-meso-diaminopimelate-D-alanine in the intracellular. MNXR24228_i (EC 3.5.1.28), encoded by MetaCyc_GHDE_6092_MONOMER.
- 3-oxo-Delta(4)-steroid ⇌ a 3-oxo-δ5-steroid in the intracellular. MNXR64183_i (EC 5.3.3.1), encoded by MetaCyc_GHDE_1393_MONOMER or MetaCyc_GHDE_6064_MONOMER.
- cyclobutadipyrimidine ⇌ DNA-Adjacent-Pyrimidines in the intracellular. MNXR61929_i (EC 4.1.99.3), encoded by MetaCyc_GHDE_4645_MONOMER.
- 3-oxo-24-ethyl-cholest-5-ene ⇌ 3-oxo-24-ethyl-cholest-4-ene in the intracellular. MNXR22368_i (EC 5.3.3.1), encoded by MetaCyc_GHDE_1393_MONOMER or MetaCyc_GHDE_6064_MONOMER.
- double-stranded DNA ⇌ a 5'-phosphooligonucleotide in the intracellular. MNXR63859_i (EC 3.1.11.5), encoded by MetaCyc_GHDE_874_MONOMER or MetaCyc_GHDE_875_MONOMER or MetaCyc_GHDE_876_MONOMER.
- 17alpha-hydroxyprogesterone ⇌ 17alpha-hydroxypregn-5-ene-3,20-dione in the intracellular. MNXR24683_i (EC 5.3.3.1), encoded by MetaCyc_GHDE_1393_MONOMER or MetaCyc_GHDE_6064_MONOMER.
- progesterone ⇌ pregn-5-ene-3,20-dione in the intracellular. MNXR24685_i (EC 5.3.3.1), encoded by MetaCyc_GHDE_1393_MONOMER or MetaCyc_GHDE_6064_MONOMER.
- a 23S rRNA pseudouridine1911/1915/1917 ⇌ a 23S rRNA uridine1911/1915/1917 in the intracellular. MNXR21744_i (EC 5.4.99.23), encoded by MetaCyc_GHDE_3575_MONOMER.
- H(+) + serine zwitterion + phosphate ⇌ H(+) + O-phosphonatooxyserine(2-) + H2O in the intracellular. MNXR56429_i (EC 3.1.3.3), encoded by MetaCyc_GHDE_2383_MONOMER.
- H2O + N-butyryl-L-homoserine lactone ⇌ H(+) + N-(butyryl)-L-homoserine in the intracellular. MNXR62139_i (EC 3.1.1.81), encoded by MetaCyc_GHDE_5572_MONOMER.
- H2O + AAI ⇌ H(+) + N-(3-oxooctanoyl)-L-homoserine in the intracellular. MNXR12096_i (EC 3.1.1.81), encoded by MetaCyc_GHDE_5572_MONOMER.
- H2O + N-(3-oxohexanoyl)homoserine lactone ⇌ H(+) + N-(3-oxohexanoyl)-L-homoserine in the intracellular. MNXR58744_i (EC 3.1.1.81), encoded by MetaCyc_GHDE_5572_MONOMER.
- H2O + 5-chloro-4-hydroxy-2-oxopentanoate ⇌ 5-chloro-5-deoxy-D-ribonate in the intracellular. MNXR21669_i (EC 4.2.1.-), encoded by MetaCyc_GHDE_5125_MONOMER.
- H(+) + 5-chloro-5-deoxy-D-ribonate ⇌ 5-chloro-5-deoxy-D-ribono-γ-lactone + H2O in the intracellular. MNXR21666_i, no gene assigned.
- H2O + HAI-1 ⇌ H(+) + N-(3-hydroxybutanoyl)-L-homoserine in the intracellular. MNXR20815_i (EC 3.1.1.81), encoded by MetaCyc_GHDE_5572_MONOMER.
- ferric (2,3-dihydroxybenzoylserine)3 ⇌ ferric enterobactin + H2O in the intracellular. MNXR24355_i, encoded by MetaCyc_GHDE_1045_MONOMER.
- H2O + an acyl-homoserine lactone ⇌ an acyl-L-homoserine in the intracellular. MNXR19630_i (EC 3.1.1.81), encoded by MetaCyc_GHDE_5572_MONOMER.
- 3 H2O + enterobactin ⇌ 3 H(+) + 3 N-(2,3-dihydroxybenzoyl)-L-serinate in the intracellular. MNXR1900_i, encoded by MetaCyc_GHDE_1045_MONOMER.
- H2O + a nitrile ⇌ fatty amide in the intracellular. Aliphatic amide hydro-lyase (EC 4.2.1.84), encoded by MetaCyc_GHDE_5996_MONOMER or MetaCyc_GHDE_5997_MONOMER. KEGG R02826.
- H2O + VAI-2 ⇌ H(+) + N-(octanoyl)-L-homoserine in the intracellular. MNXR12158_i (EC 3.1.1.81), encoded by MetaCyc_GHDE_5572_MONOMER.
- H2O + N-(3-oxododecanoyl)homoserine lactone ⇌ H(+) + N-(3-oxododecanoyl)-L-homoserine in the intracellular. MNXR12095_i (EC 3.1.1.81), encoded by MetaCyc_GHDE_5572_MONOMER.
- 1-pyrroline + H2O ⇌ 4-ammoniobutanal in the intracellular. R07408 (EC 1.4.3.10, 1.5.99.6, 2.6.1.82), no gene assigned. KEGG R07408.
- trehalose-trans-methoxy-mono-mycolate + phosphate ⇌ 6-O-trans-methoxy-mycolyl-trehalose-6-phosphate + H2O in the intracellular. MNXR24434_i (EC 3.1.3.12), encoded by MetaCyc_GHDE_722_MONOMER.
- trehalose-cis-methoxy-mono-mycolate + phosphate ⇌ 6-O-cis-methoxy-mycolyl-trehalose-6-phosphate + H2O in the intracellular. MNXR24433_i (EC 3.1.3.12), encoded by MetaCyc_GHDE_722_MONOMER.
- trehalose-trans-keto-mono-mycolate + phosphate ⇌ 6-O-trans-keto-mycolyl-trehalose-6-phosphate + H2O in the intracellular. MNXR24436_i (EC 3.1.3.12), encoded by MetaCyc_GHDE_722_MONOMER.
- alpha,alpha'-trehalose 6-mycolate + phosphate ⇌ 6-O-mycolyl-trehalose-6-phosphate + H2O in the intracellular. MNXR24432_i (EC 3.1.3.12), encoded by MetaCyc_GHDE_722_MONOMER.
- a carotenoid β-end group ⇌ a carotenoid ψ-end group in the intracellular. MNXR9555_i (EC 5.5.1.19), encoded by MetaCyc_GHDE_3098_MONOMER.
- trehalose-cis-keto-mono-mycolate + phosphate ⇌ 6-O-cis-keto-mycolyl-trehalose-6-phosphate + H2O in the intracellular. MNXR24435_i (EC 3.1.3.12), encoded by MetaCyc_GHDE_722_MONOMER.
- H2O + benzyl-6-hydroxy-2-cyclohexene-on-oyl ⇌ H(+) + benzyl alcohol + 6-hydroxy-2-cyclohexen-one-carboxylate in the intracellular. MNXR22022_i (EC 3.1.1.1), encoded by MetaCyc_GHDE_3692_MONOMER or MetaCyc_GHDE_241_MONOMER or MetaCyc_GHDE_487_MONOMER or MetaCyc_GHDE_4065_MONOMER or MetaCyc_GHDE_4510_MONOMER or MetaCyc_GHDE_4511_MONOMER or MetaCyc_GHDE_5777_MONOMER.
- H2O + salicyl-6-hydroxy-2-cyclohexene-on-oyl ⇌ H(+) + salicyl alcohol + 6-hydroxy-2-cyclohexen-one-carboxylate in the intracellular. MNXR22021_i (EC 3.1.1.1), encoded by MetaCyc_GHDE_3692_MONOMER or MetaCyc_GHDE_241_MONOMER or MetaCyc_GHDE_487_MONOMER or MetaCyc_GHDE_4065_MONOMER or MetaCyc_GHDE_4510_MONOMER or MetaCyc_GHDE_4511_MONOMER or MetaCyc_GHDE_5777_MONOMER.
- H2O + N-substituted aminoacyl-tRNA ⇌ an N-substituted amino acid + polynucleotide in the intracellular. MNXR61873_i (EC 3.1.1.29), encoded by MetaCyc_GHDE_4390_MONOMER.
- polynucleotide ⇌ tRNA containing 5,6-dihydrouridine in the intracellular. MNXR63853_i, encoded by MetaCyc_GHDE_4862_MONOMER.
- H2O + Asn-tRNA(Asn) ⇌ 2 H(+) + L-asparagine zwitterion + tRNA(Asn) in the intracellular. MNXR62606_i (EC 3.1.1.29), encoded by MetaCyc_GHDE_4390_MONOMER.
- phosphate + 2-epi-5-epi-valiolone ⇌ sedoheptulose 7-phosphate(2-) in the intracellular. MNXR23644_i, encoded by MetaCyc_GHDE_5508_MONOMER.
- glycolaldehyde + 2-amino-6-(hydroxymethyl)-7,8-dihydropteridin-4-ol ⇌ 7,8-dihydromonapterin in the intracellular. MNXR62226_i (EC 4.1.2.25), encoded by MetaCyc_GHDE_645_MONOMER.
- glycine + L-tyrosine zwitterion + L-aspartate(1-) + L-lysinium(1+) + L-threonine zwitterion + L-isoleucine zwitterion + L-leucine zwitterion + L-valine zwitterion + L-argininium(1+) + L-asparagine zwitterion + glutamate(1-) + L-glutamine zwitterion + L-proline + L-histidine zwitterion + L-alanine zwitterion + L-serine + L-cysteine zwitterion + L-methionine zwitterion + L-phenylalanine + L-tryptophan zwitterion + AMP + GMP(3-) + CMP + UMP(2-) + dAMP + dGMP(2-) + dCMP(2-) + dTMP + glycogen + ATP → ADP + phosphate + biomass in the biomass. BIOMASS_REACTION, no gene assigned.
- polypeptide ⇌ 2 polypeptide in the intracellular. MNXR19827_i (EC 3.4.11.-, 3.4.11.2, 3.4.21.-), encoded by MetaCyc_GHDE_3270_MONOMER.
- H2O + a phosphoprotein ⇌ protein polypeptide chain + phosphate in the intracellular. Phosphoprotein phosphohydrolase (EC 3.1.3.16), encoded by MetaCyc_GHDE_34_MONOMER or MetaCyc_GHDE_2996_MONOMER. KEGG R00164.
- ATP + protein polypeptide chain ⇌ a phosphoprotein + ADP in the intracellular. ATP:protein phosphotransferase (EC 2.7.1.13, 2.7.11.1, 2.7.11.10, 2.7.11.11, 2.7.11.12, 2.7.11.13, 2.7.11.17, 2.7.11.21, 2.7.11.22, 2.7.11.24, 2.7.11.25, 2.7.11.30, 2.7.11.8, 2.7.11.9, 2.7.12.1, 2.7.12.2), encoded by MetaCyc_GHDE_30_MONOMER or MetaCyc_GHDE_31_MONOMER or MetaCyc_GHDE_831_MONOMER or MetaCyc_GHDE_1239_MONOMER or MetaCyc_GHDE_1493_MONOMER or MetaCyc_GHDE_1975_MONOMER or MetaCyc_GHDE_3617_MONOMER or MetaCyc_GHDE_3745_MONOMER. KEGG R00162.
- hydrogen peroxide + 2 Betanidin ⇌ betanidin quinone + 2 H2O + Betanidin in the intracellular. MNXR63593_i (EC 1.11.1.7), encoded by MetaCyc_GHDE_1180_MONOMER or MetaCyc_GHDE_4350_MONOMER.